Nucleotide metabolism - Mycoplasma haemofelis Langford 1
KEGG pathway mha01232
Organism: Mycoplasma haemofelis Langford 1 (Prokaryotes > Bacteria > Mycoplasmatota > Mycoplasma)
Genes are placed on KEGG's reference pathway by orthology. The organism may not use every step.
Only part of this genome's gene assignments is listed here.
Class: Pathway map

Guanine ribonucleotide biosynthesis, IMP => GDP,GTP (module M00050, partly present):
(1) IMP => Xanthosine 5'-phosphate. IMP + NAD+ + H2O <=> Xanthosine 5'-phosphate + NADH + H+ (R01130, EC 1.1.1.205). Catalysed by IMP dehydrogenase: guaB (HF1_00490).
(2) Xanthosine 5'-phosphate => GMP. ATP + Xanthosine 5'-phosphate + Ammonia <=> AMP + Diphosphate + GMP (R01230, EC 6.3.5.2). Catalysed by GMP synthase (glutamine-hydrolysing): guaA (HF1_00500). Alternatively: ATP + Xanthosine 5'-phosphate + L-Glutamine + H2O <=> AMP + Diphosphate + GMP + L-Glutamate (R01231, EC 6.3.5.2). Catalysed by GMP synthase (glutamine-hydrolysing): guaA.
(3) GMP <=> GDP. ATP + GMP <=> ADP + GDP (R00332, EC 2.7.4.8). Catalysed by guanylate kinase: gmk (HF1_02220).
(4) GDP <=> GTP. Reaction R00330.

Deoxyribonucleotide biosynthesis, ADP/GDP/CDP/UDP => dATP/dGTP/dCTP/dUTP (module M00053, partly present):
(1) ADP => dADP. dADP + Thioredoxin disulfide + H2O <=> Thioredoxin + ADP (R02017, EC 1.17.4.1). Catalysed by ribonucleoside-diphosphate reductase alpha chain: nrdE (HF1_00800); ribonucleoside-diphosphate reductase beta chain: nrdF (HF1_00780).
(2) dADP <=> dATP. Reaction R01137.
(3) New starting compound: GDP => dGDP. dGDP + Thioredoxin disulfide + H2O <=> GDP + Thioredoxin (R02019, EC 1.17.4.1). Catalysed by ribonucleoside-diphosphate reductase alpha chain: nrdE; ribonucleoside-diphosphate reductase beta chain: nrdF.
(4) dGDP <=> dGTP. Reaction R01857.
(5) New starting compound: CDP => dCDP. dCDP + Thioredoxin disulfide + H2O <=> Thioredoxin + CDP (R02024, EC 1.17.4.1). Catalysed by ribonucleoside-diphosphate reductase alpha chain: nrdE; ribonucleoside-diphosphate reductase beta chain: nrdF.
(6) dCDP <=> dCTP. Reaction R02326.
(7) New starting compound: UDP <=> dUDP. dUDP + Thioredoxin disulfide + H2O <=> Thioredoxin + UDP (R02018, EC 1.17.4.1). Catalysed by ribonucleoside-diphosphate reductase alpha chain: nrdE; ribonucleoside-diphosphate reductase beta chain: nrdF.
(8) dUDP <=> dUTP. Reaction R02331.

Adenine ribonucleotide biosynthesis, IMP => ADP,ATP (module M00049, partly present):
(1) IMP => N6-(1,2-Dicarboxyethyl)-AMP. GTP + IMP + L-Aspartate <=> GDP + Orthophosphate + N6-(1,2-Dicarboxyethyl)-AMP (R01135, EC 6.3.4.4). Catalysed by adenylosuccinate synthase: purA (HF1_14990).
(2) N6-(1,2-Dicarboxyethyl)-AMP => AMP. N6-(1,2-Dicarboxyethyl)-AMP <=> Fumarate + AMP (R01083, EC 4.3.2.2). Catalysed by adenylosuccinate lyase: purB_hpt (HF1_00870), purB_hpt (HF1_14810).
(3) AMP <=> ADP. ATP + AMP <=> 2 ADP (R00127, EC 2.7.4.3). Catalysed by adenylate kinase: adk (HF1_14420).
(4) ADP <=> ATP. Reaction R00331.

Pyrimidine ribonucleotide biosynthesis, UMP => UDP/UTP,CDP/CTP (module M00052, partly present):
(1) UMP <=> UDP. ATP + UMP <=> ADP + UDP (R00158, EC 2.7.4.22). Catalysed by uridylate kinase: pyrH (HF1_01320).
(2) UDP <=> UTP. Reaction R00156.
(3) UTP => CTP. ATP + UTP + Ammonia <=> ADP + Orthophosphate + CTP (R00571, EC 6.3.4.2). Catalysed by CTP synthase: pyrG (HF1_14230). Alternatively: ATP + UTP + L-Glutamine + H2O <=> ADP + Orthophosphate + CTP + L-Glutamate (R00573, EC 6.3.4.2). Catalysed by CTP synthase: pyrG.
(4) CTP <=> CDP. Reaction R00570.

Further reactions:
* dTMP => dTDP. ATP + dTMP <=> ADP + dTDP (R02094, EC 2.7.4.9). Catalysed by dTMP kinase: tmk (HF1_00270).
* Inosine <=> Hypoxanthine. Inosine + Orthophosphate <=> Hypoxanthine + alpha-D-Ribose 1-phosphate (R01863, EC 2.4.2.1). Catalysed by purine-nucleoside phosphorylase: deoD (HF1_02250).
* Guanosine <=> Guanine. Guanosine + Orthophosphate <=> Guanine + alpha-D-Ribose 1-phosphate (R02147, EC 2.4.2.1). Catalysed by purine-nucleoside phosphorylase: deoD.
* Deoxyguanosine <=> Guanine. Deoxyguanosine + Orthophosphate <=> Guanine + 2-Deoxy-D-ribose 1-phosphate (R01969, EC 2.4.2.1). Catalysed by purine-nucleoside phosphorylase: deoD.
* dGMP <=> dGDP. ATP + dGMP <=> ADP + dGDP (R02090, EC 2.7.4.8). Catalysed by guanylate kinase: gmk.
* Uracil => UMP. UMP + Diphosphate <=> Uracil + 5-Phospho-alpha-D-ribose 1-diphosphate (R00966, EC 2.4.2.9). Catalysed by uracil phosphoribosyltransferase: upp (HF1_15340).
* CMP <=> CDP. ATP + CMP <=> ADP + CDP (R00512, EC 2.7.4.25). Catalysed by CMP/dCMP kinase: cmk (HF1_00560).
* dUMP => dUDP. ATP + dUMP <=> ADP + dUDP (R02098, EC 2.7.4.9). Catalysed by dTMP kinase: tmk.
* Deoxyuridine => dUMP. ATP + Deoxyuridine <=> ADP + dUMP (R02099, EC 2.7.1.21). Catalysed by thymidine kinase: tdk (HF1_15280).
* dCMP <=> dCDP. ATP + dCMP <=> ADP + dCDP (R01665, EC 2.7.4.25). Catalysed by CMP/dCMP kinase: cmk.
* Thymidine => dTMP. ATP + Thymidine <=> ADP + dTMP (R01567, EC 2.7.1.21). Catalysed by thymidine kinase: tdk.
* Adenosine <=> Adenine. Adenosine + Orthophosphate <=> Adenine + alpha-D-Ribose 1-phosphate (R01561, EC 2.4.2.1). Catalysed by purine-nucleoside phosphorylase: deoD.
* Xanthosine <=> Xanthine. Xanthosine + Orthophosphate <=> Xanthine + alpha-D-Ribose 1-phosphate (R02297, EC 2.4.2.1). Catalysed by purine-nucleoside phosphorylase: deoD.
* Deoxyinosine <=> Hypoxanthine. Deoxyinosine + Orthophosphate <=> Hypoxanthine + 2-Deoxy-D-ribose 1-phosphate (R02748, EC 2.4.2.1). Catalysed by purine-nucleoside phosphorylase: deoD.
* dAMP <=> dADP. ATP + dAMP <=> ADP + dADP (R01547, EC 2.7.4.3). Catalysed by adenylate kinase: adk.
* Deoxyadenosine <=> Adenine. Deoxyadenosine + Orthophosphate <=> Adenine + 2-Deoxy-D-ribose 1-phosphate (R02557, EC 2.4.2.1). Catalysed by purine-nucleoside phosphorylase: deoD.
